De Novo Triacylglycerol Biosynthesis TG(22:5(4Z,7Z,10Z,13Z,16Z)/20:2(11Z,14Z)/18:4(6Z,9Z,12Z,15Z)) (SMP0036948, PW037850)

Organism: Homo sapiens
Category: Metabolic

Summary
A triglyceride (TG, triacylglycerol, TAG, or triacylglyceride) is an ester derived from glycerol and three fatty acids. Triglycerides are the main constituents of body fat in humans and other animals, as well as vegetable fat. They are also present in the blood to enable the bidirectional transference of adipose fat and blood glucose from the liver, and are a major component of human skin oils. (Wikipedia) De novo biosynthesis of triglycerides is also known as the phosphatidic acid pathway, and it is mainly associated with the liver and adipose tissue. All membrane-localized enzymes are coloured dark green in the image. First, dihydroxyacetone phosphate (or glycerone phosphate) from glycolysis is used by the cytosolic enzyme glycerol-3-phosphate dehydrogenase [NAD(+)] to synthesize sn-glycerol 3-phosphate. Second, the mitochondrial outer membrane enzyme glycerol-3-phosphate acyltransferase esterifies an acyl-group to the sn-1 position of sn-glycerol 3-phosphate to form 1-acyl-sn-glycerol 3-phosphate (lysophosphatidic acid or LPA). The next three steps are localized to the endoplasmic reticulum membrane. The enzyme 1-acyl-sn-glycerol-3-phosphate acyltransferase converts LPA into phosphatidic acid (1,2-diacyl-sn-glycerol 3-phosphate) by esterifying an acyl-group to the sn-2 position of the glycerol backbone. Next, magnesium-dependent phosphatidate phosphatase catalyzes the conversion of phosphatidic acid into diacylglycerol. Last, the enzyme diacylglycerol O-acyltransferase synthesizes triacylglycerol from diacylglycerol and a fatty acyl-CoA.

Proteins
Glycerol-3-phosphate acyltransferase 1, mitochondrial (GPAM, Q9HCL2); Glycerol-3-phosphate dehydrogenase [NAD(+)], cytoplasmic (GPD1, P21695); 1-acyl-sn-glycerol-3-phosphate acyltransferase alpha (AGPAT1, Q99943); Diacylglycerol O-acyltransferase 1 (DGAT1, O75907); Phosphatidate phosphatase LPIN1 (LPIN1, Q14693)

Metabolites
Coenzyme A; DG(22:5(4Z,7Z,10Z,13Z,16Z)/20:2(11Z,14Z)/0:0); Dihydroxyacetone phosphate; Eicosadienoyl-CoA; Glycerol 3-phosphate; Hydrogen Ion; LPA(22:5(4Z,7Z,10Z,13Z,16Z)/0:0); NAD; NADH; Osbondoyl-CoA; PA(22:5(4Z,7Z,10Z,13Z,16Z)/20:2(11Z,14Z)); Phosphate; Stearidonoyl-CoA; TG(22:5(4Z,7Z,10Z,13Z,16Z)/20:2(11Z,14Z)/18:4(6Z,9Z,12Z,15Z)); Water

Steps
1. NADH + Dihydroxyacetone phosphate + Hydrogen Ion => NAD + Glycerol 3-phosphate; enzyme: Glycerol-3-phosphate dehydrogenase [NAD(+)], cytoplasmic (GPD1)
2. Osbondoyl-CoA + Glycerol 3-phosphate => Coenzyme A + LPA(22:5(4Z,7Z,10Z,13Z,16Z)/0:0); enzyme: Glycerol-3-phosphate acyltransferase 1, mitochondrial (GPAM)
3. LPA(22:5(4Z,7Z,10Z,13Z,16Z)/0:0) + Eicosadienoyl-CoA => Coenzyme A + PA(22:5(4Z,7Z,10Z,13Z,16Z)/20:2(11Z,14Z)); enzyme: 1-acyl-sn-glycerol-3-phosphate acyltransferase alpha (AGPAT1)
4. Water + PA(22:5(4Z,7Z,10Z,13Z,16Z)/20:2(11Z,14Z)) => DG(22:5(4Z,7Z,10Z,13Z,16Z)/20:2(11Z,14Z)/0:0) + Phosphate; enzyme: Phosphatidate phosphatase LPIN1 (LPIN1)
5. DG(22:5(4Z,7Z,10Z,13Z,16Z)/20:2(11Z,14Z)/0:0) + Stearidonoyl-CoA => Coenzyme A + TG(22:5(4Z,7Z,10Z,13Z,16Z)/20:2(11Z,14Z)/18:4(6Z,9Z,12Z,15Z)); enzyme: Diacylglycerol O-acyltransferase 1 (DGAT1)

Linked pathways
Glycolysis via Dihydroxyacetone phosphate

References
PMID 18238778, PMID 21873652, PMID 16214399, PMID 8944226, PMID 24549054, PMID 7772607, PMID 14702039, PMID 17974005